Carbon fixation in photosynthetic organisms in Rickettsia rhipicephali (strain 3-7-female6-CWPP)
Subsystem of Path2Models BMID000000140773, a genome-scale metabolic model of Rickettsia rhipicephali (strain 3-7-female6-CWPP). It holds 8 reactions and 5 genes.
The model assigns no subsystems; reactions are grouped by the KEGG pathway of their KEGG reaction, so a group may be only a fragment of its pathway. Arrows are two-way because the pipeline did not curate directions.

1. L-Aspartate:2-oxoglutarate aminotransferase (MNXR32641_i), EC 2.6.1.1
   oxaloacetate + L-glutamate <=> 2-oxoglutarate + L-aspartate(1-)  (intracellular)
   Genes: MCC_01210
   KEGG R00355

2. L-Alanine:2-oxoglutarate aminotransferase (MNXR32635_i), EC 2.6.1.2
   pyruvate + L-glutamate <=> 2-oxoglutarate + L-alanine zwitterion  (intracellular)
   Genes: MCC_01210
   KEGG R00258

3. D-ribose-5-phosphate aldose-ketose-isomerase (MNXR55894_i), EC 5.3.1.20, 5.3.1.6
   D-ribulose 5-phosphate(2-) <=> D-ribose 5-phosphate  (intracellular)
   Genes: MCC_02850
   KEGG R01056

4. (S)-malate:NADP+ oxidoreductase (MNXR3468_i), EC 1.1.1.299, 1.1.1.82
   H(+) + oxaloacetate + NADPH <=> NADP(+) + (S)-malate  (intracellular)
   Genes: MCC_03470
   KEGG R00343

5. (S)-malate:NAD+ oxidoreductase (MNXR3464_i), EC 1.1.1.299, 1.1.1.37, 1.1.1.38
   H(+) + NADH(2-) + oxaloacetate <=> NAD(+) + (S)-malate  (intracellular)
   Genes: MCC_03470
   KEGG R00342

6. (S)-Malate:NADP+ oxidoreductase(oxaloacetate-decarboxylating) (MNXR3471_i), EC 1.1.1.38, 1.1.1.39, 1.1.1.40, 4.1.1.3
   CO(2) + pyruvate + NADPH <=> NADP(+) + (S)-malate  (intracellular)
   Genes: MCC_03420
   KEGG R00216

7. (S)-malate:NAD+ oxidoreductase (decarboxylating) (MNXR3470_i), EC 1.1.1.38, 1.1.1.39, 1.1.1.40, 4.1.1.3
   NAD(+) + (S)-malate <=> NADH(2-) + CO(2) + pyruvate  (intracellular)
   Genes: MCC_03420
   KEGG R00214

8. ATP:pyruvate,phosphate phosphotransferase (MNXR4389_i), EC 2.7.9.1
   pyruvate + ATP + phosphate <=> H(+) + diphosphate(3-) + AMP + phosphoenolpyruvate  (intracellular)
   Genes: MCC_04360
   KEGG R00206

Genes: MCC_03470, MCC_01210, MCC_04360, MCC_03420, MCC_02850